Murein Biosynthesis in an organism or community that the file does not name
Subsystem of SRR9219898.asm1 (Gibbons-Lab/2021_microbiome_course_data), a genome-scale metabolic model of an organism or community that the file does not name. It holds 16 reactions and 20 genes.
The model file names no subsystems; reactions are grouped by the subsystem or pathway that their identifiers have in BiGG, VMH, KEGG or MetaCyc, so a group may be only a fragment of its pathway.

- N-Acetyl-D-mannosamine + H2O + Phosphoenolpyruvate ⇌ N-Acetylneuraminate + Phosphate in the cytosol. N-Acetylneuraminate pyruvate-lyase (EC 2.5.1.56), encoded by k141_53_115.
- 2 Undecaprenyl-diphospho-N-acetylmuramoyl-(N-acetylglucosamine)-L-ala-D-glu-meso-2,6-diaminopimeloyl-D-ala-D-ala [cytosol] → 2 H+ [cytosol] + Two linked disacharide pentapeptide murein units (uncrosslinked, middle of chain) [periplasm] + 2 Undecaprenyl diphosphate [cytosol]. Murein polymerizing transglycosylase, encoded by k141_184_53 or k141_25_54 or k141_33_58 or k141_94_39 or (k141_184_53 and k141_59_140) or (k141_33_58 and k141_59_140) or (k141_59_140 and k141_94_39) or (k141_184_53 and k141_25_49 and k141_59_140) or (k141_25_49 and k141_33_58 and k141_59_140) or (k141_25_49 and k141_59_140 and k141_61_9) or (k141_25_49 and k141_59_140 and k141_94_39).
- Two linked disacharide pentapeptide murein units (uncrosslinked, middle of chain) → D-Alanine + Two disacharide linked murein units, pentapeptide crosslinked tetrapeptide (A2pm->D-ala) (middle of chain) in the periplasm. Murein crosslinking transpeptidase 1A:(A2pm->D-ala) (periplasm), encoded by k141_143_55 or k141_184_53 or k141_25_54 or k141_33_58 or (k141_143_55 and k141_184_53 and k141_25_54) or (k141_143_55 and k141_25_54 and k141_33_58).
- H2O + Two disacharide linked murein units, pentapeptide crosslinked tetrapeptide (A2pm->D-ala) (middle of chain) → D-Alanine + Two disacharide linked murein units, tetrapeptide corsslinked tetrapeptide (A2pm->D-ala) (middle of chain) in the periplasm. Murein D,D-carboxypeptidase (murein5px4p) (periplasm) (EC 3.4.16.4), encoded by k141_140_9 or k141_143_52 or k141_216_35 or k141_32_13 or k141_44_3 or k141_61_35.
- H2O + Two disacharide linked murein units, pentapeptide crosslinked tetrapeptide (A2pm->D-ala) (middle of chain) → D-Alanyl-D-alanine + Two disacharide linked murein units, tripeptide crosslinked tetrapeptide (A2pm->D-ala) (middle of chain) in the periplasm. Murein L,D-carboxypeptidase (murein5px4p) (periplasm) (EC 3.4.17.13), encoded by k141_108_7 or k141_13_5 or k141_216_15 or k141_23_17 or k141_59_95.
- Two linked disacharide pentapeptide murein units (uncrosslinked, middle of chain) → D-Alanyl-D-alanine + Two disacharide linked murein units, pentapeptide corsslinked tripeptide (A2pm->A2pm) (middle of chain) in the periplasm. Murein crosslinking transpeptidase 1B:(A2pm->A2pm) (periplasm), encoded by k141_108_7 or k141_143_55 or k141_184_53 or k141_23_17 or k141_33_58.
- H2O + Two disacharide linked murein units, pentapeptide corsslinked tripeptide (A2pm->A2pm) (middle of chain) → D-Alanyl-D-alanine + Two disacharide linked murein units, tripeptide crosslinked tripeptide (A2pm->A2pm) (middle of chain) in the periplasm. Murein L,D-carboxypeptidase (murein5px3p) (periplasm) (EC 3.4.17.13), encoded by k141_108_7 or k141_13_5 or k141_216_15 or k141_23_17 or k141_59_95.
- H2O + Two linked disacharide pentapeptide murein units (uncrosslinked, middle of chain) → D-Alanine + Two linked disacharide pentapeptide and tetrapeptide murein units (uncrosslinked, middle of chain) in the periplasm. Murein D,D-carboxypeptidase (murein5p5p) (periplasm) (EC 3.4.16.4), encoded by k141_140_9 or k141_143_52 or k141_216_35 or k141_32_13 or k141_44_3 or k141_61_35.
- H2O + Two linked disacharide pentapeptide and tetrapeptide murein units (uncrosslinked, middle of chain) → D-Alanine + Two linked disacharide tetrapeptide murein units (uncrosslinked, middle of chain) in the periplasm. Murein D,D-carboxypeptidase (murein5p4p) (periplasm) (EC 3.4.16.4), encoded by k141_140_9 or k141_143_52 or k141_216_35 or k141_32_13 or k141_44_3 or k141_61_35.
- H2O + Two linked disacharide tetrapeptide murein units (uncrosslinked, middle of chain) → D-Alanine + Two linked disacharide tetrapeptide and tripeptide murein units (uncrosslinked, middle of chain) in the periplasm. Murein L,D-carboxypeptidase (murein4p4p) (periplasm) (EC 3.4.17.13), encoded by k141_108_7 or k141_13_5 or k141_216_15 or k141_23_17 or k141_59_95.
- H2O + Two linked disacharide tetrapeptide and tripeptide murein units (uncrosslinked, middle of chain) → D-Alanine + Two linked disacharide tripeptide murein units (uncrosslinked, middle of chain) in the periplasm. Murein L,D-carboxypeptidase (murein4p3p) (periplasm) (EC 3.4.17.13), encoded by k141_108_7 or k141_13_5 or k141_216_15 or k141_23_17 or k141_59_95.
- H2O + Two linked disacharide pentapeptide murein units (uncrosslinked, middle of chain) → D-Alanyl-D-alanine + Two linked disacharide pentapeptide and tripeptide murein units (uncrosslinked, middle of chain) in the periplasm. Murein L,D-carboxypeptidase (murein5p5p) (periplasm) (EC 3.4.17.13), encoded by k141_108_7 or k141_13_5 or k141_216_15 or k141_23_17 or k141_59_95.
- H2O + Two linked disacharide pentapeptide and tripeptide murein units (uncrosslinked, middle of chain) → D-Alanine + Two linked disacharide tetrapeptide and tripeptide murein units (uncrosslinked, middle of chain) in the periplasm. Murein D,D-carboxypeptidase (murein5p3p) (periplasm) (EC 3.4.16.4), encoded by k141_140_9 or k141_143_52 or k141_216_35 or k141_32_13 or k141_44_3 or k141_61_35.
- Two linked disacharide pentapeptide murein units (uncrosslinked, middle of chain) [periplasm] + Undecaprenyl-diphospho-N-acetylmuramoyl-(N-acetylglucosamine)-L-ala-D-glu-meso-2,6-diaminopimeloyl-D-ala-D-ala [cytosol] → H+ [cytosol] + Three linked disacharide pentapeptide murein units (uncrosslinked, middle of chain) [periplasm] + Undecaprenyl diphosphate [cytosol]. Murein polymerizing transglycosylase 2 (three linked units), encoded by k141_184_53 or k141_33_58 or k141_94_39 or (k141_184_53 and k141_59_140) or (k141_33_58 and k141_59_140) or (k141_59_140 and k141_94_39) or (k141_184_53 and k141_25_49 and k141_59_140) or (k141_25_49 and k141_33_58 and k141_59_140) or (k141_25_49 and k141_59_140 and k141_61_9) or (k141_25_49 and k141_59_140 and k141_94_39).
- Three linked disacharide pentapeptide murein units (uncrosslinked, middle of chain) → 2 D-Alanine + Three disacharide linked murein units (pentapeptide crosslinked tetrapeptide (A2pm->D-ala) tetrapeptide corsslinked tetrapeptide (A2pm->D-ala)) (middle of chain) in the periplasm. Murein crosslinking transpeptidase 1A:(A2pm->D-ala) (periplasm), encoded by k141_143_55 or k141_184_53 or k141_25_54 or k141_33_58 or (k141_143_55 and k141_184_53 and k141_25_54) or (k141_143_55 and k141_25_54 and k141_33_58).
- H2O + Three disacharide linked murein units (pentapeptide crosslinked tetrapeptide (A2pm->D-ala) tetrapeptide corsslinked tetrapeptide (A2pm->D-ala)) (middle of chain) → D-Alanine + Three disacharide linked murein units (tetrapeptide crosslinked tetrapeptide (A2pm->D-ala) & tetrapeptide corsslinked tetrapeptide (A2pm->D-ala)) (middle of chain) in the periplasm. Murein D,D-carboxypeptidase (murein5px4px4p) (periplasm) (EC 3.4.16.4), encoded by k141_140_9 or k141_143_52 or k141_216_35 or k141_32_13 or k141_44_3 or k141_61_35.

Genes: k141_53_115, k141_143_55, k141_184_53, k141_25_54, k141_33_58, k141_108_7, k141_23_17, k141_140_9, k141_143_52, k141_216_35, k141_32_13, k141_44_3, k141_61_35, k141_13_5, k141_216_15, k141_59_95, k141_94_39, k141_59_140, k141_25_49, k141_61_9